One subsystem of Path2Models BMID000000140392, a genome-scale metabolic model of Desulfomicrobium baculatum (strain DSM 4028 / VKM B-1378): 27 reactions and 58 genes.
The model assigns no subsystems; reactions are grouped by the KEGG pathway of their KEGG reaction, so a group may be only a fragment of its pathway. Arrows are two-way because the pipeline did not curate directions.

1. selenophosphate:L-seryl-tRNASec selenium transferase, EC 2.9.1.1
   H(+) + phosphate + L-selenocysteinyl-tRNA(Sec) <=> selenophosphate + L-seryl-tRNA(Sec)  (intracellular)
   Genes: Dbac_0506 or MetaCyc_GI50_527_MONOMER
   KEGG R08219

2. L-serine:tRNASec ligase (AMP-forming), EC 6.1.1.11
   H(+) + ATP + L-serine + tRNA(Sec) <=> diphosphate(3-) + AMP + L-seryl-tRNA(Sec)  (intracellular)
   Genes: Dbac_2626 or MetaCyc_GI50_2675_MONOMER
   KEGG R08218

3. L-glutamate:tRNA(Glu) ligase (AMP-forming), EC 6.1.1.17, 6.1.1.24
   ATP + L-glutamate + tRNA(Glu) <=> diphosphate(3-) + AMP + L-glutamyl-tRNA(Glu)  (intracellular)
   Genes: Dbac_0075 or Dbac_1951 or Dbac_3450 or MetaCyc_GI50_77_MONOMER or MetaCyc_GI50_1994_MONOMER or MetaCyc_GI50_3521_MONOMER
   KEGG R05578

4. Glu-tRNA(Gln):L-glutamine amido-ligase(ADP-forming), EC 6.3.5.7
   H2O + ATP + L-glutamine zwitterion + L-glutamyl-tRNA(Glu) <=> 2 H(+) + ADP + L-glutamate + Gln-tRNA(Gln) + phosphate  (intracellular)
   Genes: Dbac_0297 or Dbac_2895 or Dbac_2896 or MetaCyc_GI50_312_MONOMER or MetaCyc_GI50_2958_MONOMER or MetaCyc_GI50_2959_MONOMER
   KEGG R03905

5. L-Glutamine:tRNA(Gln) ligase (AMP-forming), EC 6.1.1.18
   H(+) + diphosphate(3-) + AMP + Gln-tRNA(Gln) <=> ATP + L-glutamine zwitterion + tRNA(Gln)  (intracellular)
   Genes: Dbac_0536 or MetaCyc_GI50_557_MONOMER
   KEGG R03652

6. Asp-tRNA(Asn):L-glutamine amido-ligase (ADP-forming), EC 6.3.5.6
   H2O + ATP + L-glutamine zwitterion + L-aspartyl-tRNA(Asn) <=> 2 H(+) + ADP + L-glutamate + Asn-tRNA(Asn) + phosphate  (intracellular)
   Genes: Dbac_0297 or Dbac_2895 or Dbac_2896 or MetaCyc_GI50_312_MONOMER or MetaCyc_GI50_2958_MONOMER or MetaCyc_GI50_2959_MONOMER
   KEGG R04212

7. L-Asparagine:tRNA(Asn) ligase (AMP-forming), EC 6.1.1.22
   H(+) + diphosphate(3-) + AMP + Asn-tRNA(Asn) <=> L-asparagine zwitterion + ATP + tRNA(Asn)  (intracellular)
   Genes: Dbac_0260 or MetaCyc_GI50_270_MONOMER
   KEGG R03648

8. L-Aspartate:tRNAAsp ligase (AMP-forming), EC 6.1.1.-, 6.1.1.23
   ATP + L-aspartate(1-) + tRNA(Asn) <=> diphosphate(3-) + AMP + L-aspartyl-tRNA(Asn)  (intracellular)
   Genes: MetaCyc_GI50_270_MONOMER
   KEGG R03647

9. L-Aspartate:tRNA(Asp) ligase (AMP-forming), EC 6.1.1.12, 6.1.1.23
   ATP + L-aspartate(1-) + tRNA(Asp) <=> diphosphate(3-) + AMP + L-aspartyl-tRNA(Asn)  (intracellular)
   Genes: Dbac_2839 or MetaCyc_GI50_2900_MONOMER
   KEGG R05577

10. L-Isoleucine:tRNA(Ile) ligase (AMP-forming), EC 6.1.1.5
   H(+) + diphosphate(3-) + AMP + L-isoleucyl-tRNA(Ile) <=> L-isoleucine zwitterion + ATP + tRNA(Ile)  (intracellular)
   Genes: Dbac_0488 or MetaCyc_GI50_506_MONOMER
   KEGG R03656

11. L-Histidine:tRNA(His) ligase (AMP-forming), EC 6.1.1.21
   H(+) + diphosphate(3-) + AMP + L-histidyl-tRNA(His) <=> L-histidine zwitterion + ATP + tRNA(His)  (intracellular)
   Genes: Dbac_2838 or MetaCyc_GI50_2899_MONOMER
   KEGG R03655

12. L-Phenylalanine:tRNA(Ala) ligase (AMP-forming), EC 6.1.1.20
   H(+) + diphosphate(3-) + AMP + L-phenylalanyl-tRNA(Phe) <=> ATP + tRNA(Phe) + L-phenylalanine  (intracellular)
   Genes: Dbac_2992 or Dbac_2993 or MetaCyc_GI50_3057_MONOMER or MetaCyc_GI50_3056_MONOMER
   KEGG R03660

13. L-Arginine:tRNA(Arg) ligase (AMP-forming), EC 6.1.1.19
   2 H(+) + diphosphate(3-) + AMP + Arg-tRNA(Arg) <=> ATP + L-argininium(1+) + tRNA(Arg)  (intracellular)
   Genes: Dbac_1607 or MetaCyc_GI50_1649_MONOMER
   KEGG R03646

14. L-Cysteine:tRNA(Cys) ligase (AMP-forming), EC 6.1.1.16
   H(+) + ATP + L-cysteine zwitterion + tRNA(Cys) <=> diphosphate(3-) + AMP + L-cysteinyl-tRNA(Cys)  (intracellular)
   Genes: Dbac_1036 or Dbac_1952 or MetaCyc_GI50_1995_MONOMER
   KEGG R03650

15. glycine:tRNA(Gly) ligase (AMP-forming), EC 6.1.1.14
   H(+) + diphosphate(3-) + AMP + glycyl-tRNA(Gly) <=> glycine + ATP + tRNA(Gly)  (intracellular)
   Genes: Dbac_0992 or Dbac_0993 or MetaCyc_GI50_1023_MONOMER or MetaCyc_GI50_1024_MONOMER
   KEGG R03654

16. L-Serine:tRNA(Ser) ligase (AMP-forming), EC 6.1.1.11
   H(+) + diphosphate(3-) + AMP + L-seryl-tRNA(Ser) <=> ATP + L-serine + tRNA(Ser)  (intracellular)
   Genes: Dbac_2626 or MetaCyc_GI50_2675_MONOMER
   KEGG R03662

17. L-Methionine:tRNAMet ligase (AMP-forming), EC 6.1.1.10
   H(+) + diphosphate(3-) + AMP + Met-tRNA(Met) <=> ATP + L-methionine zwitterion + tRNA(Met)  (intracellular)
   Genes: Dbac_3184 or MetaCyc_GI50_3250_MONOMER
   KEGG R03659

18. L-Valine:tRNAVal ligase (AMP-forming), EC 6.1.1.9
   H(+) + diphosphate(3-) + AMP + L-valyl-tRNA(Val) <=> L-valine zwitterion + ATP + tRNA(Val)  (intracellular)
   Genes: Dbac_2450 or MetaCyc_GI50_2498_MONOMER
   KEGG R03665

19. L-Alanine:tRNA(Ala) ligase (AMP-forming), EC 6.1.1.7
   H(+) + diphosphate(3-) + AMP + Ala-tRNA(Ala) <=> ATP + L-alanine zwitterion + tRNA(Ala)  (intracellular)
   Genes: Dbac_3181 or MetaCyc_GI50_3247_MONOMER
   KEGG R03038

20. L-Lysine:tRNALys ligase (AMP-forming), EC 6.1.1.6
   H(+) + ATP + L-lysinium(1+) + MNXM95609 <=> diphosphate(3-) + AMP + L-lysyl-tRNA(Lys)  (intracellular)
   Genes: Dbac_3384 or MetaCyc_GI50_3451_MONOMER
   KEGG R03658

21. L-Leucine:tRNA(Leu) ligase (AMP-forming), EC 6.1.1.4
   H(+) + diphosphate(3-) + AMP + Leu-tRNA(Leu) <=> L-leucine zwitterion + ATP + tRNA(Leu)  (intracellular)
   Genes: Dbac_0057 or MetaCyc_GI50_59_MONOMER
   KEGG R03657

22. L-Threonine:tRNA(Thr) ligase (AMP-forming), EC 6.1.1.3
   H(+) + diphosphate(3-) + AMP + L-threonyl-tRNA(Thr) <=> L-threonine zwitterion + ATP + tRNA(Thr)  (intracellular)
   Genes: Dbac_2997 or MetaCyc_GI50_3061_MONOMER
   KEGG R03663

23. L-Tryptophan -tRNA(Trp) ligase (AMP-forming), EC 6.1.1.2
   H(+) + diphosphate(3-) + AMP + L-tryptophyl-tRNA(Trp) <=> ATP + tRNA(Trp) + L-tryptophan zwitterion  (intracellular)
   Genes: Dbac_1230 or MetaCyc_GI50_1264_MONOMER
   KEGG R03664

24. L-Tyrosine:tRNA(Tyr) ligase (AMP-forming), EC 6.1.1.1
   H(+) + diphosphate(3-) + AMP + L-tyrosyl-tRNA(Tyr) <=> ATP + L-tyrosine zwitterion + tRNA(Tyr)  (intracellular)
   Genes: Dbac_3373 or MetaCyc_GI50_3440_MONOMER
   KEGG R02918

25. L-proline:tRNA(Pro) ligase (AMP-forming), EC 6.1.1.15
   H(+) + diphosphate(3-) + AMP + L-prolyl-tRNA(Pro) <=> L-proline + ATP + tRNA(Pro)  (intracellular)
   Genes: Dbac_0938 or MetaCyc_GI50_966_MONOMER
   KEGG R03661

26. L-Glutamate:tRNA(Gln) ligase (AMP-forming), EC 6.1.1.24
   H(+) + ATP + tRNA(Gln) + L-glutamate <=> diphosphate(3-) + AMP + L-glutamyl-tRNA(Glu)  (intracellular)
   Genes: MetaCyc_GI50_77_MONOMER
   KEGG R03651

27. 10-Formyltetrahydrofolate:L-methionyl-tRNA N-formyltransferase, EC 2.1.2.9
   (6S)-5,6,7,8-tetrahydrofolate + N-formylmethionyl-tRNA(fMet) <=> 10-formyltetrahydrofolate(2-) + Met-tRNA(Met)  (intracellular)
   Genes: Dbac_2841
   KEGG R03940

Genes: Dbac_0506, MetaCyc_GI50_527_MONOMER, Dbac_2841, Dbac_0075, Dbac_1951, Dbac_3450, MetaCyc_GI50_77_MONOMER, MetaCyc_GI50_1994_MONOMER, MetaCyc_GI50_3521_MONOMER, Dbac_0488, MetaCyc_GI50_506_MONOMER, Dbac_0260, MetaCyc_GI50_270_MONOMER, Dbac_2838, MetaCyc_GI50_2899_MONOMER, Dbac_2992, Dbac_2993, MetaCyc_GI50_3057_MONOMER, MetaCyc_GI50_3056_MONOMER, Dbac_1607, MetaCyc_GI50_1649_MONOMER, Dbac_0536, MetaCyc_GI50_557_MONOMER, Dbac_1036, Dbac_1952, MetaCyc_GI50_1995_MONOMER, Dbac_0992, Dbac_0993, MetaCyc_GI50_1023_MONOMER, MetaCyc_GI50_1024_MONOMER, Dbac_2839, MetaCyc_GI50_2900_MONOMER, Dbac_2626, MetaCyc_GI50_2675_MONOMER, Dbac_3184, MetaCyc_GI50_3250_MONOMER, Dbac_2450, MetaCyc_GI50_2498_MONOMER, Dbac_3181, MetaCyc_GI50_3247_MONOMER, Dbac_3384, MetaCyc_GI50_3451_MONOMER, Dbac_0057, MetaCyc_GI50_59_MONOMER, Dbac_2997, MetaCyc_GI50_3061_MONOMER, Dbac_1230, MetaCyc_GI50_1264_MONOMER, Dbac_3373, MetaCyc_GI50_3440_MONOMER, Dbac_0938, MetaCyc_GI50_966_MONOMER, Dbac_0297, Dbac_2895, Dbac_2896, MetaCyc_GI50_312_MONOMER, MetaCyc_GI50_2958_MONOMER, MetaCyc_GI50_2959_MONOMER

Subsystem: Aminoacyl-tRNA biosynthesis